Mus musculus (BaloniLab/iMiceBrain): CoA synthesis
Organism: Mus musculus
12 reactions and 10 genes.

reaction | equation | compartment | EC | gene rule | PMID
APNPT: ATP:pantetheine 4'-phosphotransferase | ATP + Pantetheine → ADP + H+ + Pantetheine 4-Phosphate | cytoplasm | 2.7.1.33, 2.7.1.34 | Pank3 or Pank2 or Pank1 or Pank4 | -
DPCOAPP: Pyrophasphatase (dephospho-CoA) | H2O + Dephospho Coenzyme A ⇌ 2 H+ + AMP + Pantetheine 4-Phosphate | cytoplasm | 3.6.1.9 | Enpp3 or Enpp1 | -
PTPATi: Pantetheine-phosphate adenylyltransferase | ATP + H+ + Pantetheine 4-Phosphate → Diphosphate + Dephospho Coenzyme A | cytoplasm | 2.7.7.3 | Coasy | -
DPCOAK: Dephospho-CoA kinase | ATP + Dephospho Coenzyme A → ADP + H+ + CoA | cytoplasm | 2.7.1.24 | Coasy | -
r0579: ATP:pantothenate 4-phosphotransferase Pantothenate and CoA biosynthesis EC:2.7.1.33 | ATP + Pantetheine → H+ + ADP + Pantetheine 4-Phosphate | mitochondrion | 2.7.1.33, 2.7.1.34 | Pank3 or Pank2 or Pank1 or Pank4 | -
PTPATim: Panthetheine phosphate adenylyltransferase | H+ + ATP + Pantetheine 4-Phosphate → Diphosphate + Dephospho Coenzyme A | mitochondrion | 2.7.7.3 | Coasy | -
DPCOAKm: Dephospho CoA kinase  mitochondrial | ATP + Dephospho Coenzyme A → H+ + CoA + ADP | mitochondrion | 2.7.1.24 | Coasy | -
r0596: 3-hydroxyisobutyryl-Coenzyme A hydrolase (mitochondrial) | H2O + 3-Hydroxypropanoyl Coenzyme A → H+ + CoA + 3-Hydroxypropionate | mitochondrion | 3.1.2.4 | Hibch | -
PNTK: Pantothenate kinase | ATP + (R)-Pantothenate → ADP + H+ + D-4-Phosphopantothenate | cytoplasm | 2.7.1.33 | Pank3 or Pank2 or Pank1 or Pank4 | -
PPNCL3: 4'-Phosphopantothenate:L-cysteine ligase | ATP + L-Cysteine + D-4-Phosphopantothenate → H+ + AMP + Diphosphate + N-((R)-4-Phosphopantothenoyl)-L-Cysteine | cytoplasm | 6.3.2.5 | Ppcs | -
PPCDC: Phosphopantothenoylcysteine decarboxylase | H+ + N-((R)-4-Phosphopantothenoyl)-L-Cysteine → CO2 + Pantetheine 4-Phosphate | cytoplasm | 4.1.1.36 | Ppcdc | -
PPNCL2: Phosphopantothenate-cysteine ligase | L-Cysteine + Cytidine-5'-Triphosphate + D-4-Phosphopantothenate → H+ + Diphosphate + Cytidine 5'-Monophosphate + N-((R)-4-Phosphopantothenoyl)-L-Cysteine | cytoplasm | 6.3.2.5 | Ppcs | -